A KEGG organism pathway
Organism: Herbaspirillum huttiense (Prokaryotes > Bacteria > Betaproteobacteria > Herbaspirillum)
The steps and any description are KEGG's general ones. This genome's genes are matched to them by orthology.
Only part of this genome's gene assignments is listed here. (part 7 of 9)

Further reactions
- L-Pipecolate <=> Delta1-Piperideine-2-carboxylate. L-Pipecolate + NAD+ <=> Delta1-Piperideine-2-carboxylate + NADH + H+ (R02201, EC 1.5.1.1). Catalysed by 1-piperideine-2-carboxylate/1-pyrroline-2-carboxylate reductase [NAD(P)H]: E2K99_01140.
- D-Serine <=> Pyruvate. D-Serine <=> Pyruvate + Ammonia (R00221, EC 4.3.1.18). Catalysed by D-serine dehydratase: E2K99_23210.
- L-Serine <=> 5,10-Methylenetetrahydromethanopterin. L-Serine + 5,6,7,8-Tetrahydromethanopterin <=> 5,10-Methylenetetrahydromethanopterin + Glycine + H2O (R09099, EC 2.1.2.1). Catalysed by glycine hydroxymethyltransferase: E2K99_05965.
- D-Glycerate <=> 2-Hydroxy-3-oxopropanoate. D-Glycerate + NAD+ <=> 2-Hydroxy-3-oxopropanoate + NADH + H+ (R01745, EC 1.1.1.60). Catalysed by 2-hydroxy-3-oxopropionate reductase: E2K99_16770.
- D-Glycerate <=> 2-Hydroxy-3-oxopropanoate. D-Glycerate + NADP+ <=> 2-Hydroxy-3-oxopropanoate + NADPH + H+ (R01747, EC 1.1.1.60). Catalysed by 2-hydroxy-3-oxopropionate reductase: E2K99_16770.
- N-Acetyl-D-glucosamine <=> N-Acetyl-alpha-D-glucosamine 1-phosphate. N-Acetyl-D-glucosamine + ATP <=> N-Acetyl-alpha-D-glucosamine 1-phosphate + ADP (R08968, EC 2.7.1.162, 2.7.1.-). Catalysed by N-acetylmuramate 1-kinase: E2K99_03865.
- Chitobiose <=> N-Acetyl-D-glucosamine. Chitobiose + H2O <=> 2 N-Acetyl-D-glucosamine (R00022, EC 3.2.1.52). Catalysed by beta-N-acetylhexosaminidase: nagZ (E2K99_09890).
- Uroporphyrinogen I <=> Coproporphyrinogen I. Uroporphyrinogen I <=> Coproporphyrinogen I + 4 CO2 (R04972, EC 4.1.1.37). Catalysed by uroporphyrinogen decarboxylase: E2K99_22485.
- Protoporphyrin <=> Magnesium protoporphyrin. ATP + Protoporphyrin + Magnesium cation + H2O <=> ADP + Orthophosphate + Magnesium protoporphyrin + 2 H+ (R03877, EC 6.6.1.1). Catalysed by magnesium chelatase subunit D: E2K99_14155.
- Heme <=> Heme O. Heme + H2O + trans,trans-Farnesyl diphosphate <=> Heme O + Diphosphate (R07411, EC 2.5.1.141). Catalysed by heme o synthase: E2K99_21500.
- Heme O <=> Heme A. Heme O + H2O + 2 Acceptor <=> Heme A + 2 Reduced acceptor (R07412, EC 1.17.99.9). Catalysed by heme a synthase: E2K99_21505.
- L-Proline <=> 1-Pyrroline-2-carboxylate. L-Proline + NAD+ <=> 1-Pyrroline-2-carboxylate + NADH + H+ (R01246, EC 1.5.1.1). Catalysed by 1-piperideine-2-carboxylate/1-pyrroline-2-carboxylate reductase [NAD(P)H]: E2K99_01140.
- L-Proline <=> 1-Pyrroline-2-carboxylate. L-Proline + NADP+ <=> 1-Pyrroline-2-carboxylate + NADPH + H+ (R01249, EC 1.5.1.1). Catalysed by 1-piperideine-2-carboxylate/1-pyrroline-2-carboxylate reductase [NAD(P)H]: E2K99_01140.
- Hydroxyproline <=> L-1-Pyrroline-3-hydroxy-5-carboxylate. Hydroxyproline + NAD+ <=> L-1-Pyrroline-3-hydroxy-5-carboxylate + NADH + H+ (R03291, EC 1.5.1.2). Catalysed by pyrroline-5-carboxylate reductase: E2K99_19445.
- Hydroxyproline <=> L-1-Pyrroline-3-hydroxy-5-carboxylate. Hydroxyproline + NADP+ <=> L-1-Pyrroline-3-hydroxy-5-carboxylate + NADPH + H+ (R03293, EC 1.5.1.2). Catalysed by pyrroline-5-carboxylate reductase: E2K99_19445.
- L-Proline <=> D-Proline (R01255, EC 5.1.1.4). Catalysed by proline racemase: E2K99_01135, E2K99_23340.
- alpha-D-Ribose 1-phosphate <=> D-Ribose 5-phosphate (R01057, EC 5.4.2.2). Catalysed by phosphoglucomutase: E2K99_14195; phosphomannomutase / phosphoglucomutase: E2K99_02755.
- UMP <=> UTP. UTP + H2O <=> UMP + Diphosphate (R00662, EC 3.6.1.-). Catalysed by nucleoside triphosphate pyrophosphatase: E2K99_18145.
- UMP <=> Uridine. UMP + H2O <=> Uridine + Orthophosphate (R00963, EC 3.1.3.5). Catalysed by 5'-nucleotidase: E2K99_21870; 5'/3'-nucleotidase: surE.
- UMP <=> Uracil. UMP + Diphosphate <=> Uracil + 5-Phospho-alpha-D-ribose 1-diphosphate (R00966, EC 2.4.2.9). Catalysed by uracil phosphoribosyltransferase: E2K99_03845; pyrimidine operon attenuation protein / uracil phosphoribosyltransferase: pyrR (E2K99_02625).
- Riboflavin <=> FMN. FMN + H2O <=> Riboflavin + Orthophosphate (R00548, EC 3.1.3.102). Catalysed by FMN hydrolase / 5-amino-6-(5-phospho-D-ribitylamino)uracil phosphatase: E2K99_03395.
- Thiamin diphosphate <=> Thiamin monophosphate. Thiamin diphosphate + H2O <=> Thiamin monophosphate + Orthophosphate (R00615, EC 3.6.1.-). Catalysed by ribosome biogenesis GTPase / thiamine phosphate phosphatase: rsgA.
- Thiamin diphosphate <=> Thiamin triphosphate. Thiamin diphosphate + ADP <=> Thiamin triphosphate + AMP (R11319, EC 2.7.4.3). Catalysed by adenylate kinase: E2K99_05660.
- 1-Phosphatidyl-D-myo-inositol <=> Inositol 1-phosphate. 1-Phosphatidyl-D-myo-inositol + H2O <=> Inositol 1-phosphate + 1,2-Diacyl-sn-glycerol (R03332, EC 3.1.4.3). Catalysed by phospholipase C: E2K99_13875, E2K99_19545.
- Inositol 1-phosphate <=> myo-Inositol. Inositol 1-phosphate + H2O <=> myo-Inositol + Orthophosphate (R01185, EC 3.1.3.25). Catalysed by myo-inositol-1(or 4)-monophosphatase: E2K99_08695.
- Menaquinone <=> Menaquinol. Menaquinone + H+ + NADH <=> Menaquinol + NAD+ (R02964, EC 1.6.5.2). Catalysed by NAD(P)H dehydrogenase (quinone): E2K99_12570; NAD(P)H dehydrogenase (quinone): wrbA (E2K99_17030), E2K99_18200, E2K99_23590.
- 4-Hydroxybenzoate <=> 4-Hydroxybenzaldehyde. 4-Hydroxybenzaldehyde + NAD+ + H2O <=> 4-Hydroxybenzoate + NADH + H+ (R01293, EC 1.2.1.28). Catalysed by benzaldehyde dehydrogenase (NAD): E2K99_06520, E2K99_24145.
- 4-Hydroxybenzoate <=> 3,4-Dihydroxybenzoate. 4-Hydroxybenzoate + Oxygen + NADPH + H+ <=> 3,4-Dihydroxybenzoate + NADP+ + H2O (R01298, EC 1.14.13.2). Catalysed by p-hydroxybenzoate 3-monooxygenase: E2K99_20735.
- 2-Polyprenyl-6-methoxy-1,4-benzoquinone <=> 2-Polyprenyl-3-methyl-6-methoxy-1,4-benzoquinone. 2-Polyprenyl-6-methoxy-1,4-benzoquinone + S-Adenosyl-L-methionine <=> 2-Polyprenyl-3-methyl-6-methoxy-1,4-benzoquinone + S-Adenosyl-L-homocysteine (R08774). Catalysed by demethylmenaquinone methyltransferase / 2-methoxy-6-polyprenyl-1,4-benzoquinol methylase: ubiE.
- 2-Polyprenyl-3-methyl-6-methoxy-1,4-benzoquinone <=> 2-Polyprenyl-3-methyl-5-hydroxy-6-methoxy-1,4-benzoquinone. 2-Polyprenyl-3-methyl-6-methoxy-1,4-benzoquinone + Reduced acceptor + Oxygen <=> 2-Polyprenyl-3-methyl-5-hydroxy-6-methoxy-1,4-benzoquinone + Acceptor + H2O (R08775, EC 1.14.13.-). Catalysed by 3-demethoxyubiquinol 3-hydroxylase: coq7.
- Links Ubiquinol and Ubiquinone. 2 Ubiquinol + Oxygen + 4 H+ <=> 2 Ubiquinone + 2 H2O + 4 H+ (R11325, EC 7.1.1.7). Catalysed by cytochrome bd ubiquinol oxidase subunit I: E2K99_15715; cytochrome bd ubiquinol oxidase subunit II: cydB (E2K99_15720).
- Links Ubiquinol and Ubiquinone. 2 Ubiquinol + Oxygen + 8 H+ <=> 2 Ubiquinone + 2 H2O + 8 H+ (R11335, EC 7.1.1.3). Catalysed by cytochrome o ubiquinol oxidase subunit II: cyoA (E2K99_12995); cytochrome o ubiquinol oxidase subunit I: cyoB (E2K99_12990).
- meso-2,6-Diaminoheptanedioate <=> UDP-N-acetylmuramoyl-L-alanyl-gamma-D-glutamyl-meso-2,6-diaminopimelate. ATP + UDP-N-acetylmuramoyl-L-alanyl-D-glutamate + meso-2,6-Diaminoheptanedioate <=> ADP + Orthophosphate + UDP-N-acetylmuramoyl-L-alanyl-gamma-D-glutamyl-meso-2,6-diaminopimelate (R02788, EC 6.3.2.13). Catalysed by UDP-N-acetylmuramoyl-L-alanyl-D-glutamate--2,6-diaminopimelate ligase: E2K99_01755.
- UDP-N-acetylmuramoyl-L-alanyl-gamma-D-glutamyl-meso-2,6-diaminopimelate <=> UDP-N-acetylmuramoyl-L-alanyl-D-glutamyl-6-carboxy-L-lysyl-D-alanyl-D-alanine. ATP + UDP-N-acetylmuramoyl-L-alanyl-gamma-D-glutamyl-meso-2,6-diaminopimelate + D-Alanyl-D-alanine <=> ADP + Orthophosphate + UDP-N-acetylmuramoyl-L-alanyl-D-glutamyl-6-carboxy-L-lysyl-D-alanyl-D-alanine (R04617, EC 6.3.2.10). Catalysed by UDP-N-acetylmuramoyl-tripeptide--D-alanyl-D-alanine ligase: murF (E2K99_01760).
- UDP-N-acetylmuramoyl-L-alanyl-D-glutamyl-6-carboxy-L-lysyl-D-alanyl-D-alanine <=> Undecaprenyl-diphospho-N-acetylmuramoyl-L-alanyl-D-glutamyl-meso-2,6-diaminopimeloyl-D-alanyl-D-alanine. UDP-N-acetylmuramoyl-L-alanyl-D-glutamyl-6-carboxy-L-lysyl-D-alanyl-D-alanine + di-trans,poly-cis-Undecaprenyl phosphate <=> UMP + Undecaprenyl-diphospho-N-acetylmuramoyl-L-alanyl-D-glutamyl-meso-2,6-diaminopimeloyl-D-alanyl-D-alanine (R05630, EC 2.7.8.13). Catalysed by phospho-N-acetylmuramoyl-pentapeptide-transferase: E2K99_01765.
- Undecaprenyl-diphospho-N-acetylmuramoyl-L-alanyl-D-glutamyl-meso-2,6-diaminopimeloyl-D-alanyl-D-alanine <=> Undecaprenyl-diphospho-N-acetylmuramoyl-(N-acetylglucosamine)-L-alanyl-D-glutamyl-meso-2,6-diaminopimeloyl-D-alanyl-D-alanine. Undecaprenyl-diphospho-N-acetylmuramoyl-L-alanyl-D-glutamyl-meso-2,6-diaminopimeloyl-D-alanyl-D-alanine + UDP-N-acetyl-alpha-D-glucosamine <=> Undecaprenyl-diphospho-N-acetylmuramoyl-(N-acetylglucosamine)-L-alanyl-D-glutamyl-meso-2,6-diaminopimeloyl-D-alanyl-D-alanine + UDP (R05032, EC 2.4.1.227). Catalysed by UDP-N-acetylglucosamine--N-acetylmuramyl-(pentapeptide) pyrophosphoryl-undecaprenol N-acetylglucosamine transferase: murG (E2K99_01780).
- UDP-glucose <=> alpha,alpha'-Trehalose 6-phosphate. UDP-glucose + alpha-D-Glucose 6-phosphate <=> UDP + alpha,alpha'-Trehalose 6-phosphate (R02737, EC 2.4.1.15). Catalysed by trehalose 6-phosphate synthase: otsA (E2K99_01255).
- alpha,alpha'-Trehalose 6-phosphate <=> alpha,alpha-Trehalose. alpha,alpha'-Trehalose 6-phosphate + H2O <=> alpha,alpha-Trehalose + Orthophosphate (R02778, EC 3.1.3.12). Catalysed by trehalose 6-phosphate phosphatase: otsB (E2K99_01245).
- UDP-glucose <=> Cellulose. UDP-glucose + Cellulose <=> UDP + Cellulose (R02889, EC 2.4.1.12). Catalysed by cellulose synthase (UDP-forming): bcsA (E2K99_06340).
- Cellobiose <=> D-Glucose. Cellobiose + H2O <=> 2 D-Glucose (R00306, EC 3.2.1.21). Catalysed by beta-glucosidase: bglX.
- Cellodextrin <=> Cellobiose. Cellodextrin + (n-2) H2O <=> (n-2) D-Glucose + Cellobiose (R02887, EC 3.2.1.21). Catalysed by beta-glucosidase: bglX.
- beta-D-Glucoside <=> D-Glucose. beta-D-Glucoside + H2O <=> D-Glucose + ROH (R03527, EC 3.2.1.21). Catalysed by beta-glucosidase: bglX.
- D-Glucuronolactone <=> D-Glucarate. D-Glucuronolactone + NAD+ + 2 H2O <=> D-Glucarate + NADH + H+ (R02957, EC 1.2.1.3). Catalysed by aldehyde dehydrogenase (NAD+): E2K99_04750, E2K99_05460, E2K99_11820.
- D-Glucarate <=> 5-Dehydro-4-deoxy-D-glucarate. D-Glucarate <=> 5-Dehydro-4-deoxy-D-glucarate + H2O (R02752, EC 4.2.1.40). Catalysed by glucarate dehydratase: gudD (E2K99_05595).
- 5-Dehydro-4-deoxy-D-glucarate <=> 2,5-Dioxopentanoate. 5-Dehydro-4-deoxy-D-glucarate <=> 2,5-Dioxopentanoate + H2O + CO2 (R02279, EC 4.2.1.41). Catalysed by 5-dehydro-4-deoxyglucarate dehydratase: kdgD (E2K99_16180).
- D-Glucarate <=> 2-Dehydro-3-deoxy-D-glucarate. D-Glucarate <=> 2-Dehydro-3-deoxy-D-glucarate + H2O (R08056, EC 4.2.1.40). Catalysed by glucarate dehydratase: gudD.
- 2-Dehydro-3-deoxy-L-arabinonate <=> 2,5-Dioxopentanoate. 2-Dehydro-3-deoxy-L-arabinonate <=> 2,5-Dioxopentanoate + H2O (R02278, EC 4.2.1.43). Catalysed by 2-keto-3-deoxy-L-arabinonate dehydratase: E2K99_06845.
- L-Arabinono-1,4-lactone <=> L-Arabinonate. L-Arabinono-1,4-lactone + H2O <=> L-Arabinonate (R02526, EC 3.1.1.15). Catalysed by L-arabinonolactonase: E2K99_04875.
- L-Arabinonate <=> 2-Dehydro-3-deoxy-L-arabinonate. L-Arabinonate <=> 2-Dehydro-3-deoxy-L-arabinonate + H2O (R02522, EC 4.2.1.25). Catalysed by L-arabonate dehydrase: E2K99_04855, E2K99_17305.
- Toluate <=> cis-1,2-Dihydroxy-4-methylcyclohexa-3,5-diene-1-carboxylate. Toluate + Oxygen + NADPH + H+ <=> cis-1,2-Dihydroxy-4-methylcyclohexa-3,5-diene-1-carboxylate + NADP+ (R05291, EC 1.14.12.-). Catalysed by benzoate/toluate 1,2-dioxygenase subunit alpha: E2K99_06460; benzoate/toluate 1,2-dioxygenase subunit beta: benB.
- cis-1,2-Dihydroxy-4-methylcyclohexa-3,5-diene-1-carboxylate <=> 4-Methylcatechol. cis-1,2-Dihydroxy-4-methylcyclohexa-3,5-diene-1-carboxylate + NADP+ <=> 4-Methylcatechol + CO2 + NADPH + H+ (R05293, EC 1.3.1.67). Catalysed by dihydroxycyclohexadiene carboxylate dehydrogenase: E2K99_06475.
- Indole-3-acetaldehyde <=> Indole-3-acetate. Indole-3-acetaldehyde + NAD+ + H2O <=> Indole-3-acetate + NADH + H+ (R02678, EC 1.2.1.3). Catalysed by aldehyde dehydrogenase (NAD+): E2K99_04750, E2K99_05460, E2K99_11820.
- (Indol-3-yl)acetamide <=> Indole-3-acetate. (Indol-3-yl)acetamide + H2O <=> Indole-3-acetate + Ammonia (R03096, EC 3.5.1.4). Catalysed by amidase: E2K99_06585, E2K99_06745, E2K99_14025, E2K99_19340.
- 3-Indoleacetonitrile <=> Indole-3-acetate. 3-Indoleacetonitrile + 2 H2O <=> Indole-3-acetate + Ammonia (R03093, EC 3.5.5.1). Catalysed by nitrilase: E2K99_04440.
- 4-Hydroxybenzoyl-CoA <=> 4-Hydroxybenzoate. 4-Hydroxybenzoyl-CoA + H2O <=> 4-Hydroxybenzoate + CoA (R01301, EC 3.1.2.23). Catalysed by 4-hydroxybenzoyl-CoA thioesterase: E2K99_20880.
- Phenylacetyl-CoA <=> Phenylacetic acid. Phenylacetyl-CoA + H2O <=> Phenylacetic acid + CoA (R09840, EC 3.1.2.-). Catalysed by acyl-CoA thioesterase: paaI (E2K99_21415).
- 3-Oxoadipyl-CoA <=> 3-Oxoadipate. Succinyl-CoA + 3-Oxoadipate <=> Succinate + 3-Oxoadipyl-CoA (R02990, EC 2.8.3.6). Catalysed by 3-oxoadipate CoA-transferase, alpha subunit: E2K99_20835; 3-oxoadipate CoA-transferase, beta subunit: E2K99_20830.
- 3-Oxoadipate <=> 2-Maleylacetate. 3-Oxoadipate + NAD+ <=> 2-Maleylacetate + NADH + H+ (R02988, EC 1.3.1.32). Catalysed by maleylacetate reductase: E2K99_18935.
- 3-Oxoadipate <=> 2-Maleylacetate. 3-Oxoadipate + NADP+ <=> 2-Maleylacetate + NADPH + H+ (R02989, EC 1.3.1.32). Catalysed by maleylacetate reductase: E2K99_18935.
- 3,4-Dihydroxyphenylacetaldehyde <=> 3,4-Dihydroxyphenylacetate. 3,4-Dihydroxyphenylacetaldehyde + NAD+ + H2O <=> 3,4-Dihydroxyphenylacetate + NADH + H+ (R03300, EC 1.2.1.39). Catalysed by phenylacetaldehyde dehydrogenase: E2K99_20305.
- Formylanthranilate <=> Anthranilate. Formylanthranilate + H2O <=> Formate + Anthranilate (R00988, EC 3.5.1.9). Catalysed by arylformamidase: E2K99_05330, E2K99_18505.
- 3-Hydroxyanthranilate <=> Cinnavalininate. 2 3-Hydroxyanthranilate + 4 Oxygen <=> Cinnavalininate + 2 Superoxide + 2 Hydrogen peroxide + 2 H+ (R02670, EC 1.11.1.21). Catalysed by catalase-peroxidase: katG.
- Nicotinate D-ribonucleotide <=> Nicotinate. Nicotinate D-ribonucleotide + Diphosphate + ADP + Orthophosphate <=> Nicotinate + 5-Phospho-alpha-D-ribose 1-diphosphate + ATP + H2O + H+ (R01724, EC 6.3.4.21). Catalysed by nicotinate phosphoribosyltransferase: pncB (E2K99_08190), pncB (E2K99_24090).
- Nicotinate D-ribonucleotide <=> Nicotinate D-ribonucleoside. Nicotinate D-ribonucleotide + H2O <=> Nicotinate D-ribonucleoside + Orthophosphate (R03346, EC 3.1.3.5). Catalysed by 5'-nucleotidase: E2K99_21870; 5'/3'-nucleotidase: surE.
- NAD+ <=> NADP+. ATP + NAD+ <=> ADP + NADP+ (R00104, EC 2.7.1.23). Catalysed by NAD+ kinase: E2K99_03400.
- NAD+ <=> NADP+. NADPH + NAD+ + H+ <=> NADP+ + NADH + H+ (R13176, EC 7.1.1.1). Catalysed by proton-translocating NAD(P)+ transhydrogenase subunit alpha: E2K99_03825, E2K99_03835; proton-translocating NAD(P)+ transhydrogenase subunit beta: E2K99_03840.
- dGDP <=> dGTP. dGTP + Pyruvate <=> dGDP + Phosphoenolpyruvate (R01858, EC 2.7.1.40). Catalysed by pyruvate kinase: pyk.
- dGDP <=> dGMP. ATP + dGMP <=> ADP + dGDP (R02090, EC 2.7.4.8). Catalysed by guanylate kinase: E2K99_11135.
- dCDP <=> dCMP. ATP + dCMP <=> ADP + dCDP (R01665, EC 2.7.4.25). Catalysed by CMP/dCMP kinase: E2K99_18780.
- dCDP <=> dCMP. dCDP + H2O <=> dCMP + Orthophosphate (R01667, EC 3.6.1.12). Catalysed by dCTP diphosphatase: E2K99_03010.
- L-Alanine <=> D-Alanine (R00401, EC 5.1.1.1). Catalysed by alanine racemase: alr (E2K99_11235).
- (1R,6S)-1,6-Dihydroxycyclohexa-2,4-diene-1-carboxylate <=> Benzoate. Benzoate + NADPH + H+ + Oxygen <=> (1R,6S)-1,6-Dihydroxycyclohexa-2,4-diene-1-carboxylate + NADP+ (R05622, EC 1.14.12.10). Catalysed by benzoate/toluate 1,2-dioxygenase subunit alpha: E2K99_06460; benzoate/toluate 1,2-dioxygenase subunit beta: benB.
- Formate <=> CO2. Formate + NAD+ <=> H+ + CO2 + NADH (R00519, EC 1.17.1.9). Catalysed by formate dehydrogenase major subunit: E2K99_07450; formate dehydrogenase iron-sulfur subunit: E2K99_07445; formate dehydrogenase subunit delta: E2K99_07460; formate dehydrogenase subunit gamma: E2K99_07440.
- 4-Guanidinobutanamide <=> 4-Guanidinobutanoate. 4-Guanidinobutanamide + H2O <=> 4-Guanidinobutanoate + Ammonia (R03180, EC 3.5.1.4). Catalysed by amidase: E2K99_06585, E2K99_06745, E2K99_14025, E2K99_19340.
- 4-Guanidinobutanoate <=> 4-Aminobutanoate. 4-Guanidinobutanoate + H2O <=> 4-Aminobutanoate + Urea (R01990, EC 3.5.3.7). Catalysed by guanidinobutyrase: speB (E2K99_15090).
- D-Arginine <=> 5-Guanidino-2-oxopentanoate. D-Arginine + 2-Oxo acid <=> 5-Guanidino-2-oxopentanoate + D-Amino acid (R02924, EC 2.6.1.21). Catalysed by D-alanine transaminase: E2K99_25240.
- Indole <=> L-Tryptophan. L-Serine + Indole <=> L-Tryptophan + H2O (R00674, EC 4.2.1.20). Catalysed by tryptophan synthase alpha chain: E2K99_16945; tryptophan synthase beta chain: trpB.
- Pyridoxal phosphate <=> Pyridoxamine phosphate. Pyridoxamine phosphate + H2O + Oxygen <=> Pyridoxal phosphate + Ammonia + Hydrogen peroxide (R00277, EC 1.4.3.5). Catalysed by pyridoxamine 5'-phosphate oxidase: pdxH, E2K99_20730.
- D-Gluconic acid <=> D-Glucono-1,5-lactone. D-Glucono-1,5-lactone + H2O <=> D-Gluconic acid (R01519, EC 3.1.1.17). Catalysed by gluconolactonase: E2K99_08515, E2K99_23455.
- D-Glucono-1,5-lactone <=> D-Glucose. D-Glucose + Quinone <=> D-Glucono-1,5-lactone + Hydroquinone (R00305, EC 1.1.5.9). Catalysed by glucose dehydrogenase: E2K99_08415.
- D-Gluconic acid <=> 6-Phospho-D-gluconate. ATP + D-Gluconic acid <=> ADP + 6-Phospho-D-gluconate (R01737, EC 2.7.1.12). Catalysed by gluconokinase: gntK (E2K99_05155).
- Thymine <=> Thymidine. Thymidine + Orthophosphate <=> Thymine + 2-Deoxy-D-ribose 1-phosphate (R01570, EC 2.4.2.2). Catalysed by purine/pyrimidine-nucleoside phosphorylase: E2K99_07190.
- dTTP <=> dTMP. dTTP + H2O <=> dTMP + Diphosphate (R11323, EC 3.6.1.-). Catalysed by nucleoside triphosphate pyrophosphatase: E2K99_18145.
- Thymidine <=> dTMP. dTMP + H2O <=> Thymidine + Orthophosphate (R01569, EC 3.1.3.5). Catalysed by 5'-nucleotidase: E2K99_21870; 5'/3'-nucleotidase: surE.
- 7,8-Diaminononanoate <=> 8-Amino-7-(carboxyamino)nonanoate. 7,8-Diaminononanoate + CO2 <=> 8-Amino-7-(carboxyamino)nonanoate (R12933, EC 6.3.3.3). Catalysed by dethiobiotin synthetase: bioD.
- Pimeloyl-CoA <=> 6-Carboxyhex-2-enoyl-CoA. Pimeloyl-CoA + NAD+ <=> 6-Carboxyhex-2-enoyl-CoA + NADH + H+ (R05311, EC 1.3.1.62). Catalysed by pimeloyl-CoA dehydrogenase large subunit: E2K99_05515; pimeloyl-CoA dehydrogenase small subunit: E2K99_05510.
- 3-Hydroxypimeloyl-CoA <=> 3-Oxopimeloyl-CoA. 3-Hydroxypimeloyl-CoA + NAD+ <=> 3-Oxopimeloyl-CoA + NADH + H+ (R05305, EC 1.1.1.35). Catalysed by 3-hydroxyacyl-CoA dehydrogenase: E2K99_01345, E2K99_05525.
- 3-Oxopimeloyl-CoA <=> Glutaryl-CoA. 3-Oxopimeloyl-CoA + CoA <=> Glutaryl-CoA + Acetyl-CoA (R05586, EC 2.3.1.16). Catalysed by acetyl-CoA acyltransferase: E2K99_05520, E2K99_01350.
- Biotin <=> Biotinyl-5'-AMP. ATP + Biotin <=> Diphosphate + Biotinyl-5'-AMP (R01074, EC 6.3.4.15). Catalysed by BirA family transcriptional regulator, biotin operon repressor / biotin---[acetyl-CoA-carboxylase] ligase: E2K99_22205.
- Biotinyl-5'-AMP <=> Holo-[carboxylase]. Biotinyl-5'-AMP + Apo-[carboxylase] <=> AMP + Holo-[carboxylase] (R05145, EC 6.3.4.15). Catalysed by BirA family transcriptional regulator, biotin operon repressor / biotin---[acetyl-CoA-carboxylase] ligase: E2K99_22205.
- (S)-Allantoin <=> (R)(-)-Allantoin (R03925, EC 5.1.99.3). Catalysed by allantoin racemase: E2K99_21980.
- Allantoate <=> (S)-Ureidoglycine. Allantoate + H2O <=> (S)-Ureidoglycine + Ammonia + CO2 (R02423, EC 3.5.3.9). Catalysed by allantoate deiminase: E2K99_23890.
- Urea <=> Urea-1-carboxylate. ATP + Urea + HCO3- <=> ADP + Orthophosphate + Urea-1-carboxylate (R00774, EC 6.3.4.6). Catalysed by urea/guanidine carboxylase: uca (E2K99_23525).
- Urea-1-carboxylate <=> CO2. Urea-1-carboxylate + H2O <=> 2 CO2 + 2 Ammonia (R00005, EC 3.5.1.54). Catalysed by allophanate hydrolase: atzF (E2K99_07100), atzF (E2K99_23520).
- Urea <=> HCO3-. Urea + 2 H2O <=> HCO3- + 2 Ammonia (R13420, EC 3.5.1.5). Catalysed by urease subunit alpha: ureC (E2K99_24885); urease subunit beta: E2K99_24880; urease subunit gamma: E2K99_24875.
- HCO3- <=> CO2. HCO3- + H+ <=> CO2 + H2O (R10092, EC 4.2.1.1). Catalysed by carbonic anhydrase: E2K99_17400.
- Maltose <=> D-Glucose. Amylose + n D-Glucose <=> n Maltose (R05196, EC 2.4.1.25). Catalysed by 4-alpha-glucanotransferase: malQ.
- Tetrahydrobiopterin <=> 4a-Hydroxytetrahydrobiopterin. L-Phenylalanine + Tetrahydrobiopterin + Oxygen <=> L-Tyrosine + 4a-Hydroxytetrahydrobiopterin (R07211, EC 1.14.16.1). Catalysed by phenylalanine-4-hydroxylase: E2K99_22085.
- 4a-Hydroxytetrahydrobiopterin <=> Dihydrobiopterin. 4a-Hydroxytetrahydrobiopterin <=> Dihydrobiopterin + H2O (R04734, EC 4.2.1.96). Catalysed by 4a-hydroxytetrahydrobiopterin dehydratase: E2K99_07215.
- Tetrahydrobiopterin <=> 7,8-Dihydrobiopterin. Tetrahydrobiopterin + NADP+ <=> 7,8-Dihydrobiopterin + NADPH + H+ (R11765, EC 1.5.1.3). Catalysed by dihydrofolate reductase: E2K99_17860.
- L-Ornithine <=> L-Proline. L-Ornithine <=> L-Proline + Ammonia (R00671, EC 4.3.1.12). Catalysed by ornithine cyclodeaminase: E2K99_00310.
- O-Acetyl-L-serine <=> S-Sulfo-L-cysteine. O-Acetyl-L-serine + Thiosulfate <=> S-Sulfo-L-cysteine + Acetate (R03132, EC 2.5.1.144). Catalysed by S-sulfo-L-cysteine synthase (O-acetyl-L-serine-dependent): cysM (E2K99_04505).
- Naringenin <=> Naringenin 7-O-beta-D-glucoside. Naringenin 7-O-beta-D-glucoside + H2O <=> Naringenin + beta-D-Glucose (R13081, EC 3.2.1.21). Catalysed by beta-glucosidase: bglX.
- Tyramine <=> 4-Hydroxyphenylacetaldehyde. Tyramine + H2O + Oxygen <=> 4-Hydroxyphenylacetaldehyde + Ammonia + Hydrogen peroxide (R02382, EC 1.4.3.21). Catalysed by primary-amine oxidase: tynA.
- 1,3-Diaminopropane <=> 3-Aminopropanal. 1,3-Diaminopropane + Oxygen + H2O <=> 3-Aminopropanal + Ammonia + Hydrogen peroxide (R03139, EC 1.4.3.21). Catalysed by primary-amine oxidase: tynA.
- (S)-4-Hydroxymandelonitrile <=> Dhurrin. Dhurrin + H2O <=> (S)-4-Hydroxymandelonitrile + beta-D-Glucose (R10035, EC 3.2.1.21). Catalysed by beta-glucosidase: bglX.
- Reduced FMN <=> FMN. Reduced FMN + NADP+ <=> FMN + NADPH + H+ (R05706, EC 1.5.1.38). Catalysed by FMN reductase: msuE, ssuE.
- Reduced FMN <=> Dimethylbenzimidazole. Reduced FMN + Oxygen <=> Dimethylbenzimidazole + D-Erythrose 4-phosphate + H2O (R09083, EC 1.13.11.79). Catalysed by 5,6-dimethylbenzimidazole synthase: bluB (E2K99_14100).
- Reduced FMN <=> Prenylated FMNH2. Dimethylallyl phosphate + Reduced FMN <=> Prenylated FMNH2 + Orthophosphate (R11225, EC 2.5.1.129). Catalysed by flavin prenyltransferase: E2K99_20690.
- S-(Hydroxymethyl)glutathione <=> S-Formylglutathione. S-(Hydroxymethyl)glutathione + NAD+ <=> S-Formylglutathione + NADH + H+ (R06983, EC 1.1.1.284). Catalysed by S-(hydroxymethyl)glutathione dehydrogenase / alcohol dehydrogenase: E2K99_14430.
- S-Formylglutathione <=> Formate. S-Formylglutathione + H2O <=> Formate + Glutathione (R00527, EC 3.1.2.12). Catalysed by S-formylglutathione hydrolase: fghA (E2K99_14425).
- D-Galacturonate <=> D-Galactaro-1,5-lactone. D-Galacturonate + NAD+ <=> D-Galactaro-1,5-lactone + NADH + H+ (R10841, EC 1.1.1.203). Catalysed by uronate dehydrogenase: E2K99_24265.
- D-Galactaro-1,5-lactone <=> D-Galactaro-1,4-lactone (R10846, EC 5.4.1.4). Catalysed by D-galactarolactone isomerase: E2K99_23465.
- Molybdoenzyme molybdenum cofactor <=> Guanylyl molybdenum cofactor. Molybdoenzyme molybdenum cofactor + GTP <=> Guanylyl molybdenum cofactor + Diphosphate (R11581, EC 2.7.7.77). Catalysed by molybdenum cofactor guanylyltransferase: mobA (E2K99_09585).
- Molybdoenzyme molybdenum cofactor <=> Cytidylyl molybdenum cofactor. Molybdoenzyme molybdenum cofactor + CTP <=> Cytidylyl molybdenum cofactor + Diphosphate (R11582, EC 2.7.7.76). Catalysed by molybdenum cofactor cytidylyltransferase: E2K99_06550.
- Dopamine <=> 3,4-Dihydroxyphenylacetaldehyde. Dopamine + H2O + Oxygen <=> 3,4-Dihydroxyphenylacetaldehyde + Ammonia + Hydrogen peroxide (R04300, EC 1.4.3.21). Catalysed by primary-amine oxidase: tynA.
- 5-Oxoproline <=> L-Glutamate. ATP + 5-Oxoproline + 2 H2O <=> ADP + Orthophosphate + L-Glutamate (R00251, EC 3.5.2.9). Catalysed by 5-oxoprolinase (ATP-hydrolysing) subunit A: pxpA (E2K99_08900), pxpA (E2K99_21290); 5-oxoprolinase (ATP-hydrolysing) subunit B: pxpB (E2K99_08910); 5-oxoprolinase (ATP-hydrolysing) subunit C: E2K99_08905.
- Propanoate <=> Propanoyl-CoA. ATP + Propanoate + CoA <=> AMP + Diphosphate + Propanoyl-CoA (R00925, EC 6.2.1.1, 6.2.1.17). Catalysed by acetyl-CoA synthetase: E2K99_00075, acs; propionyl-CoA synthetase: E2K99_16055.
- Propanoate <=> Propanoyl phosphate. ATP + Propanoate <=> ADP + Propanoyl phosphate (R01353, EC 2.7.2.1). Catalysed by acetate kinase: E2K99_01405.
- myo-Inositol 4-phosphate <=> myo-Inositol. myo-Inositol 4-phosphate + H2O <=> myo-Inositol + Orthophosphate (R01186, EC 3.1.3.25). Catalysed by myo-inositol-1(or 4)-monophosphatase: E2K99_08695.
- Glycerone <=> Glycerone phosphate. Phosphoenolpyruvate + Glycerone <=> Pyruvate + Glycerone phosphate (R01012, EC 2.7.1.121). Catalysed by phosphoenolpyruvate---glycerone phosphotransferase subunit DhaL: dhaL (E2K99_05185).
- 4-Aminobutyraldehyde <=> 4-Aminobutanoate. 4-Aminobutyraldehyde + NADP+ + H2O <=> 4-Aminobutanoate + NADPH + H+ (R01986, EC 1.2.1.3). Catalysed by aldehyde dehydrogenase (NAD+): E2K99_04750, E2K99_05460, E2K99_11820.
- 4-Aminobutyraldehyde <=> 4-Aminobutanoate. 4-Aminobutyraldehyde + NAD+ + H2O <=> 4-Aminobutanoate + NADH + H+ (R02549, EC 1.2.1.3). Catalysed by aldehyde dehydrogenase (NAD+): E2K99_04750, E2K99_05460, E2K99_11820.
- N-Methylputrescine <=> 1-Methylpyrrolinium. N-Methylputrescine + Oxygen + H+ <=> 1-Methylpyrrolinium + Hydrogen peroxide + Ammonia (R04027, EC 1.4.3.21). Catalysed by primary-amine oxidase: tynA.
- Putrescine <=> N-Acetylputrescine. Acetyl-CoA + Putrescine <=> CoA + N-Acetylputrescine (R01154, EC 2.3.1.57). Catalysed by diamine N-acetyltransferase: speG (E2K99_24375).
- 5-Hydroxy-N-formylkynurenine <=> 5-Hydroxykynurenine. 5-Hydroxy-N-formylkynurenine + H2O <=> 5-Hydroxykynurenine + Formate (R04911, EC 3.5.1.9). Catalysed by arylformamidase: E2K99_05330, E2K99_18505.
- 3,4-Dihydroxymandelaldehyde <=> 3,4-Dihydroxyphenylethyleneglycol. 3,4-Dihydroxyphenylethyleneglycol + NAD+ <=> 3,4-Dihydroxymandelaldehyde + NADH + H+ (R04880, EC 1.1.1.1). Catalysed by S-(hydroxymethyl)glutathione dehydrogenase / alcohol dehydrogenase: E2K99_14430; alcohol dehydrogenase, propanol-preferring: adhP.
- L-Glutamate 5-semialdehyde <=> L-Glutamate. L-Glutamate 5-semialdehyde + NAD+ + H2O <=> L-Glutamate + NADH + H+ (R00245, EC 1.2.1.88). Catalysed by RHH-type transcriptional regulator, proline utilization regulon repressor / proline dehydrogenase / delta 1-pyrroline-5-carboxylate dehydrogenase: putA.
- Parapyruvate <=> Pyruvate. Parapyruvate <=> 2 Pyruvate (R00008, EC 4.1.3.17). Catalysed by 4-hydroxy-4-methyl-2-oxoglutarate aldolase: ligK (E2K99_06700), E2K99_23450.
- D-Galactose <=> D-Galactono-1,4-lactone. D-Galactose + NAD+ <=> D-Galactono-1,4-lactone + NADH + H+ (R01094, EC 1.1.1.48). Catalysed by D-galactose 1-dehydrogenase: E2K99_14415.
- D-Galactose <=> D-Galactono-1,4-lactone. D-Galactose + NADP+ <=> D-Galactono-1,4-lactone + NADPH + H+ (R01097, EC 1.1.1.48). Catalysed by D-galactose 1-dehydrogenase: E2K99_14415.
- sn-Glycerol 3-phosphate <=> Glycerone phosphate. sn-Glycerol 3-phosphate + NAD+ <=> Glycerone phosphate + NADH + H+ (R00842, EC 1.1.1.94). Catalysed by glycerol-3-phosphate dehydrogenase (NAD(P)+): E2K99_01050.
- sn-Glycerol 3-phosphate <=> Glycerone phosphate. sn-Glycerol 3-phosphate + NADP+ <=> Glycerone phosphate + NADPH + H+ (R00844, EC 1.1.1.94). Catalysed by glycerol-3-phosphate dehydrogenase (NAD(P)+): E2K99_01050.
- sn-Glycerol 3-phosphate <=> Glycerol. ATP + Glycerol <=> ADP + sn-Glycerol 3-phosphate (R00847, EC 2.7.1.30). Catalysed by glycerol kinase: glpK (E2K99_04420), E2K99_13995.
- sn-Glycerol 3-phosphate <=> Glycerone phosphate. sn-Glycerol 3-phosphate + FAD <=> Glycerone phosphate + FADH2 (R00848, EC 1.1.5.3). Catalysed by glycerol-3-phosphate dehydrogenase: E2K99_04385, E2K99_24910.
- sn-Glycerol 3-phosphate <=> 1-Acyl-sn-glycerol 3-phosphate. Acyl phosphate + sn-Glycerol 3-phosphate <=> 1-Acyl-sn-glycerol 3-phosphate + Orthophosphate (R12241, EC 2.3.1.275). Catalysed by acyl phosphate:glycerol-3-phosphate acyltransferase: plsY (E2K99_04125).
- N-Acetyl-D-glucosamine 6-phosphate <=> D-Glucosamine 6-phosphate. N-Acetyl-D-glucosamine 6-phosphate + H2O <=> D-Glucosamine 6-phosphate + Acetate (R02059, EC 3.5.1.25). Catalysed by N-acetylglucosamine-6-phosphate deacetylase: nagA (E2K99_23965).
- 1-Aminocyclopropane-1-carboxylate <=> 2-Oxobutanoate. 1-Aminocyclopropane-1-carboxylate + H2O <=> 2-Oxobutanoate + Ammonia (R00997, EC 3.5.99.7). Catalysed by 1-aminocyclopropane-1-carboxylate deaminase: E2K99_16395.
- Phosphatidylethanolamine <=> Phosphatidate. Phosphatidylethanolamine + H2O <=> Ethanolamine + Phosphatidate (R02051, EC 3.1.4.4). Catalysed by phospholipase D1/2: E2K99_13145, E2K99_20935.
- Ethanolamine <=> Acetaldehyde. Ethanolamine <=> Acetaldehyde + Ammonia (R00749, EC 4.3.1.7). Catalysed by ethanolamine ammonia-lyase large subunit: E2K99_13360; ethanolamine ammonia-lyase small subunit: E2K99_13355.
- CDP-diacylglycerol <=> Phosphatidylglycerophosphate. CDP-diacylglycerol + sn-Glycerol 3-phosphate <=> CMP + Phosphatidylglycerophosphate (R01801, EC 2.7.8.5). Catalysed by CDP-diacylglycerol---glycerol-3-phosphate 3-phosphatidyltransferase: pgsA (E2K99_09900).
- Phosphatidylglycerophosphate <=> Phosphatidylglycerol. Phosphatidylglycerophosphate + H2O <=> Phosphatidylglycerol + Orthophosphate (R02029, EC 3.1.3.27). Catalysed by phosphatidylglycerophosphatase A: E2K99_17445.
- D-Glucose 6-phosphate <=> D-Glucose. ATP + D-Glucose <=> ADP + D-Glucose 6-phosphate (R00299, EC 2.7.1.2). Catalysed by glucokinase: E2K99_18235.
- D-Glucose 6-phosphate <=> D-Fructose 6-phosphate (R00771, EC 5.3.1.9). Catalysed by glucose-6-phosphate isomerase: E2K99_05240, E2K99_13270.

Name of this pathway: Metabolic pathways - Herbaspirillum huttiense
KEGG pathway hhf01100
